fructan biosynthesis in an organism or community that the file does not name
Subsystem of 382_genome (pavan-kumar-s/community_modelling), a genome-scale metabolic model of an organism or community that the file does not name. It holds 3 reactions and 1 gene.

reaction | equation | compartment | EC | gene rule | PMID
sucrose:sucrose 1'-beta-D-fructosyltransferase | 2 Sucrose ⇌ D-Glucose + 1F-beta-D-Fructosylsucrose | cytosol | 2.4.1.99 | NODE_1_3422204_3424792 | -
sucrose:sucrose 1'-beta-D-fructosyltransferase | 2 Sucrose ⇌ 1F-beta-D-Fructosylsucrose + beta-D-Glucose | cytosol | 2.4.1.99 | NODE_1_3422204_3424792 | -
sucrose:sucrose 1'-beta-D-fructosyltransferase | 2 Sucrose ⇌ 1F-beta-D-Fructosylsucrose + ALPHA-D-GLUCOSE | cytosol | 2.4.1.99 | NODE_1_3422204_3424792 | -